SRR9220072.asm1 (Gibbons-Lab/2021_microbiome_course_data): Folate Metabolism
Organism: an organism or community that the file does not name
12 reactions and 11 genes.
The model file names no subsystems; reactions are grouped by the subsystem or pathway that their identifiers have in BiGG, VMH, KEGG or MetaCyc, so a group may be only a fragment of its pathway.

- Folate + NADPH + H+ → 7,8-Dihydrofolate + NADP+ in the cytosol. Folate reductase (EC 1.5.1.3), encoded by k141_20_433.
- ATP + Formate + 5,6,7,8-Tetrahydrofolate → 10-Formyltetrahydrofolate + ADP + Phosphate in the cytosol. Formate-tetrahydrofolate ligase (EC 6.3.4.3), encoded by k141_19_233 or k141_20_204.
- H2O + 5,10-Methenyltetrahydrofolate ⇌ 10-Formyltetrahydrofolate + H+ in the cytosol. Methenyltetrahydrofolate cyclohydrolase (EC 1.5.1.15, 3.5.4.9), encoded by k141_19_233 or k141_20_204.
- Glycine + NAD+ + 5,6,7,8-Tetrahydrofolate → CO2 + 5,10-Methylenetetrahydrofolate + NADH + Ammonium in the cytosol. Glycine Cleavage System (EC 1.4.4.2, 1.8.1.4, 2.1.2.10), encoded by k141_16_56 or (k141_16_56 and k141_19_533).
- 5,10-Methylenetetrahydrofolate + NADP+ ⇌ 5,10-Methenyltetrahydrofolate + NADPH in the cytosol. Methylenetetrahydrofolate dehydrogenase (NADP) (EC 1.5.1.5), encoded by k141_19_233 or k141_20_204.
- H2O + 5,10-Methenyltetrahydrofolate → 10-Formyltetrahydrofolate + H+ in the cytosol. Methenyltetrahydrofolate cyclohydrolase (EC 1.5.1.15, 3.5.4.9), encoded by k141_19_233.
- H2O + 5,10-Methenyltetrahydrofolate → 5-Formyltetrahydrofolate + H+ in the cytosol. Tetrahydrofolate aminomethyltransferase (EC 2.1.2.10), encoded by k141_19_479.
- 5-Formyltetrahydrofolate + ATP → ADP + 5,10-Methenyltetrahydrofolate + Phosphate in the cytosol. 5 formethyltetrahydrofolate cyclo ligase (EC 6.3.3.2), encoded by k141_20_325.
- 5,10-Methylenetetrahydrofolate + NAD+ → 5,10-Methenyltetrahydrofolate + NADH in the cytosol. Methylenetetrahydrofolate dehydrogenase  NAD (EC 1.5.1.15), encoded by k141_19_233.
- 2 H+ + 5,10-Methylenetetrahydrofolate + NADPH → 5-Methyltetrahydrofolate + NADP+ in the cytosol. 5 10 methylenetetrahydrofolatereductase  NADPH (EC 1.5.1.20), encoded by k141_19_329.
- 2 Amino 4 hydroxy 6 hydroxymethyl 7 8 dihydropteridine + ATP → 2 Amino 4 hydroxy 6 hydroxymethyl 7 8 dihydropteridine diphosphate + AMP + H+ in the cytosol. 2-amino-4-hydroxy-6-hydroxymethyldihydropteridine diphosphokinase, encoded by k141_20_455 or k141_20_456 or k141_20_457.
- 2 Amino 4 hydroxy 6 hydroxymethyl 7 8 dihydropteridine diphosphate + 4-Aminobenzoate → Dihydropteroate + Diphosphate in the cytosol. Dihydropteroate synthase (EC 2.5.1.15), encoded by k141_20_456.